De Novo Triacylglycerol Biosynthesis TG(20:0/i-24:0/i-22:0) (SMP0034416, PW035318)

Organism: Homo sapiens
Category: Metabolic

Summary:
A triglyceride (TG, triacylglycerol, TAG, or triacylglyceride) is an ester derived from glycerol and three fatty acids. Triglycerides are the main constituents of body fat in humans and other animals, as well as vegetable fat. They are also present in the blood to enable the bidirectional transference of adipose fat and blood glucose from the liver, and are a major component of human skin oils. (Wikipedia) De novo biosynthesis of triglycerides is also known as the phosphatidic acid pathway, and it is mainly associated with the liver and adipose tissue. All membrane-localized enzymes are coloured dark green in the image. First, dihydroxyacetone phosphate (or glycerone phosphate) from glycolysis is used by the cytosolic enzyme glycerol-3-phosphate dehydrogenase [NAD(+)] to synthesize sn-glycerol 3-phosphate. Second, the mitochondrial outer membrane enzyme glycerol-3-phosphate acyltransferase esterifies an acyl-group to the sn-1 position of sn-glycerol 3-phosphate to form 1-acyl-sn-glycerol 3-phosphate (lysophosphatidic acid or LPA). The next three steps are localized to the endoplasmic reticulum membrane. The enzyme 1-acyl-sn-glycerol-3-phosphate acyltransferase converts LPA into phosphatidic acid (1,2-diacyl-sn-glycerol 3-phosphate) by esterifying an acyl-group to the sn-2 position of the glycerol backbone. Next, magnesium-dependent phosphatidate phosphatase catalyzes the conversion of phosphatidic acid into diacylglycerol. Last, the enzyme diacylglycerol O-acyltransferase synthesizes triacylglycerol from diacylglycerol and a fatty acyl-CoA.

Proteins:
Glycerol-3-phosphate acyltransferase 1, mitochondrial (GPAM, Q9HCL2); Glycerol-3-phosphate dehydrogenase [NAD(+)], cytoplasmic (GPD1, P21695); 1-acyl-sn-glycerol-3-phosphate acyltransferase alpha (AGPAT1, Q99943); Diacylglycerol O-acyltransferase 1 (DGAT1, O75907); Phosphatidate phosphatase LPIN1 (LPIN1, Q14693)

Metabolites:
Coenzyme A; DG(20:0/i-24:0/0:0); Dihydroxyacetone phosphate; Eicosanoyl-CoA; Glycerol 3-phosphate; Hydrogen Ion; Isodocosanoyl-CoA; Isotetracosanoyl-CoA; LPA(20:0/0:0); NAD; NADH; PA(20:0/i-24:0); Phosphate; TG(20:0/i-24:0/i-22:0); Water

Reactions and transport:
1. NADH + Dihydroxyacetone phosphate + Hydrogen Ion => NAD + Glycerol 3-phosphate; enzyme: Glycerol-3-phosphate dehydrogenase [NAD(+)], cytoplasmic (GPD1)
2. Eicosanoyl-CoA + Glycerol 3-phosphate => Coenzyme A + LPA(20:0/0:0); enzyme: Glycerol-3-phosphate acyltransferase 1, mitochondrial (GPAM)
3. Isotetracosanoyl-CoA + LPA(20:0/0:0) => Coenzyme A + PA(20:0/i-24:0); enzyme: 1-acyl-sn-glycerol-3-phosphate acyltransferase alpha (AGPAT1)
4. Water + PA(20:0/i-24:0) => DG(20:0/i-24:0/0:0) + Phosphate; enzyme: Phosphatidate phosphatase LPIN1 (LPIN1)
5. DG(20:0/i-24:0/0:0) + Isodocosanoyl-CoA => Coenzyme A + TG(20:0/i-24:0/i-22:0); enzyme: Diacylglycerol O-acyltransferase 1 (DGAT1)

Linked pathways:
Glycolysis via Dihydroxyacetone phosphate

References:
PMID 18238778, PMID 21873652, PMID 16214399, PMID 8944226, PMID 24549054, PMID 7772607, PMID 14702039, PMID 17974005